EMBL GEMs Campylobacter showae CSUNSWCD: TCA cycle
Organism: Campylobacter showae CSUNSWCD
3 reactions and 9 genes.
The model file names no subsystems; reactions are grouped by the subsystem or pathway that their identifiers have in BiGG, VMH, KEGG or MetaCyc, so a group may be only a fragment of its pathway.

- Fumarate + Menaquinol 6 -> Succinate + Menaquinone 6 in the cytosol. FRD5 (EC 1.3.99.1), encoded by WP_009492885.1 and WP_009492886.1 and WP_009492887.1.
- 2-Oxoglutarate + CoA + H+ + Oxidized ferredoxin -> CO2 + Succinyl-CoA + Reduced ferredoxin in the cytosol. 2-oxoglutarate synthase (rev) (EC 1.2.7.3), encoded by WP_009494377.1 and WP_009494378.1 and WP_009494379.1 and WP_009494380.1.
- ATP + Bicarbonate + Pyruvate -> ADP + H+ + Oxaloacetate + Phosphate in the cytosol. Pyruvate carboxylase (EC 6.4.1.1), encoded by WP_009494466.1 or (WP_009493535.1 and WP_009494466.1).

Genes: WP_009492885.1, WP_009492886.1, WP_009492887.1, WP_009494377.1, WP_009494378.1, WP_009494379.1, WP_009494380.1, WP_009494466.1, WP_009493535.1